Folate metabolism in Homo sapiens
Subsystem of m2GEM (ssbio/Alveolar-Macrophage), a genome-scale metabolic model of Homo sapiens. It holds 58 reactions and 14 genes.

reaction | equation | compartment | EC | gene rule | PMID
MAR03925: 5,6,7,8-tetrahydrobiopterin:NAD+ oxidoreductase | dihydrobiopterin + H+ + NADH <-> NAD+ + tetrahydrobiopterin | cytosol | 1.5.1.34 | QDPR | 7317032
MAR04654: dihydrofolate:NAD+ oxidoreductase | folate + NADH <-> dihydrofolate + NAD+ | cytosol | 1.5.1.3 | DHFR2 or DHFR | 15153070, 1631094, 6882460
MAR04332: 5,6,7,8-tetrahydrofolate:NAD+ oxidoreductase | dihydrofolate + H+ + NADH <-> NAD+ + THF | cytosol | 1.5.1.3 | DHFR2 or DHFR | 15153070, 1631094, 6882460
MAR04333: 5,6,7,8-tetrahydrofolate:NADP+ oxidoreductase | dihydrofolate + H+ + NADPH <-> NADP+ + THF | cytosol | 1.5.1.3 | DHFR2 or DHFR | 15153070, 16171773, 1631094, 6882460, 962851
MAR04338: Formate:tetrahydrofolate ligase (ADP-forming) | ATP + formate + THF -> 10-formyl-THF + ADP + Pi | cytosol | 3.5.4.9, 6.3.4.3 | MTHFD1 | 12024029, 16171773, 3053686
MAR04336: 10-formyltetrahydrofolate:NADP+ oxidoreductase | 10-formyl-THF + H2O + NADP+ -> CO2 + H+ + NADPH + THF | cytosol | 1.5.1.6 | ALDH1L2 or ALDH1L1 | 10204077, 12065246, 2733692, 3196754
MAR08108 | 4 ATP + 4 glutamate + THF -> 4 ADP + 4 H+ + pentaglutamyl-folate(THF) + 4 Pi | cytosol | 6.3.2.17 | FPGS | -
MAR08109 | ATP + glutamate + pentaglutamyl-folate(THF) -> ADP + H+ + hexaglutamyl-folate(THF) + Pi | cytosol | 6.3.2.17 | FPGS | -
MAR08110 | ATP + glutamate + hexaglutamyl-folate(THF) -> ADP + H+ + heptaglutamyl-folate(THF) + Pi | cytosol | 6.3.2.17 | FPGS | -
MAR04503: 5,10-Methenyltetrahydrofolate 5-hydrolase (decyclizing) | 10-formyl-THF + H+ <-> 5,10-methenyl-THF + H2O | cytosol | 3.5.4.9 | MTHFD1 | 12937168, 16171773, 3053686
MAR03929: 5-Formiminotetrahydrofolate ammonia-lyase (cyclizing) | 5,10-methenyl-THF + NH3 <-> 5-formiminotetrahydrofolate + H+ | cytosol | 4.3.1.4 | FTCD | 10673422, 10773664, 14697341, 15272307, 7050870
MAR04442: 5,10-methylenetetrahydrofolate:NADP+ oxidoreductase | 5,10-methenyl-THF + NADPH <-> 5,10-methylene-THF + NADP+ | cytosol | 1.5.1.5 | MTHFD1 | 12937168, 14597174, 15033905, 16171773, 23838, 3053686, 8218174
MAR04446: 5-methyltetrahydrofolate:NADP+ oxidoreductase | 5,10-methylene-THF + 2 H+ + NADPH -> 5-methyl-THF + NADP+ | cytosol | 1.5.1.20 | MTHFR | 7920641
MAR04448: 5-methyltetrahydrofolate:NAD+ oxidoreductase | 5,10-methylene-THF + 2 H+ + NADH -> 5-methyl-THF + NAD+ | cytosol | 1.5.1.20 | MTHFR | 1119805, 2383427
MAR08144: 5,10-methylenetetrahydrofolate:NAD+ oxidoreductase | 5,10-methenyl-THF + NADH <-> 5,10-methylene-THF + NAD+ | cytosol | 1.5.1.5 | MTHFD1 | -
MAR07908: 10-Formyltetrahydrofolate:L-glutamate ligase (ADP-forming) | 10-formyl-THF + 4 ATP + 4 glutamate -> 10-formyl-THF-glu(5) + 4 ADP + 4 H+ + 4 Pi | cytosol | 6.3.2.17 | FPGS | -
MAR07910 | 10-formyl-THF-glu(5) + ATP + glutamate -> 10-formyl-THF-glu(6) + ADP + H+ + Pi | cytosol | 6.3.2.17 | FPGS | -
MAR07912 | 10-formyl-THF-glu(6) + ATP + glutamate -> 10-formyl-THF-glu(7) + ADP + H+ + Pi | cytosol | 6.3.2.17 | FPGS | -
MAR04655: dihydrofolate:NADP+ oxidoreductase | folate + NADPH <-> dihydrofolate + NADP+ | cytosol | 1.5.1.3 | DHFR2 or DHFR | 15153070, 16171773, 1631094, 4396284, 6882460, 962851
MAR08105 | 4 ATP + dihydrofolate + 4 glutamate -> 4 ADP + 4 H+ + pentaglutamyl-folate(DHF) + 4 Pi | cytosol | 6.3.2.17 | FPGS | -
MAR08106 | ATP + glutamate + pentaglutamyl-folate(DHF) -> ADP + H+ + hexaglutamyl-folate(DHF) + Pi | cytosol | 6.3.2.17 | FPGS | -
MAR08107 | ATP + glutamate + hexaglutamyl-folate(DHF) -> ADP + H+ + heptaglutamyl-folate(DHF) + Pi | cytosol | 6.3.2.17 | FPGS | -
MAR04656: dihydrofolate:NADP+ oxidoreductase | folate + NADPH -> dihydrofolate + NADP+ | mitochondria | 1.5.1.3 | DHFR2 or DHFR | 15153070, 16171773, 1631094, 4396284, 6882460, 962851
MAR04335: 5,6,7,8-tetrahydrofolate:NADP+ oxidoreductase | dihydrofolate + H+ + NADPH <-> NADP+ + THF | mitochondria | 1.5.1.3 | DHFR2 or DHFR | 15153070, 16171773, 1631094, 6882460, 962851
MAR04340: Formate:tetrahydrofolate ligase (ADP-forming) | ATP + formate + THF -> 10-formyl-THF + ADP + Pi | mitochondria | 3.5.4.9, 6.3.4.3 | MTHFD2 or MTHFD1L or MTHFD2L | 12024029, 16171773, 3053686
MAR04505: 5,10-Methenyltetrahydrofolate 5-hydrolase (decyclizing) | 10-formyl-THF + H+ <-> 5,10-methenyl-THF + H2O | mitochondria | 3.5.4.9 | MTHFD2 or MTHFD1L or MTHFD2L | 12937168, 16171773, 3053686
MAR04440: 5,10-methylenetetrahydrofolate:NAD+ oxidoreductase | 5,10-methenyl-THF + NADH <-> 5,10-methylene-THF + NAD+ | mitochondria | 1.5.1.15 | MTHFD2 or MTHFD2L | 12024029, 1392622, 16171773, 3258307, 8218174
MAR04444: 5,10-methylenetetrahydrofolate:NADP+ oxidoreductase | 5,10-methenyl-THF + NADPH <-> 5,10-methylene-THF + NADP+ | mitochondria | 1.5.1.5 | MTHFD2 or MTHFD1 or MTHFD1L | 12937168, 14597174, 15033905, 16171773, 23838, 3053686, 8218174
MAR04665 | 5,10-methenyl-THF + H2O -> 5-formyl-THF + H+ | mitochondria | 2.1.2.10 | SHMT2 | 11087421
MAR07909: 10-Formyltetrahydrofolate:L-glutamate ligase (ADP-forming) | 10-formyl-THF + 4 ATP + 4 glutamate -> 10-formyl-THF-glu(5) + 4 ADP + 4 H+ + 4 Pi | mitochondria | 6.3.2.17 | FPGS | -
MAR07911 | 10-formyl-THF-glu(5) + ATP + glutamate -> 10-formyl-THF-glu(6) + ADP + H+ + Pi | mitochondria | 6.3.2.17 | FPGS | -
MAR07913 | 10-formyl-THF-glu(6) + ATP + glutamate -> 10-formyl-THF-glu(7) + ADP + H+ + Pi | mitochondria | 6.3.2.17 | FPGS | -
MAR08115 | 4 ATP + 4 glutamate + THF -> 4 ADP + 4 H+ + pentaglutamyl-folate(THF) + 4 Pi | mitochondria | 6.3.2.17 | FPGS | -
MAR08116 | ATP + glutamate + pentaglutamyl-folate(THF) -> ADP + H+ + hexaglutamyl-folate(THF) + Pi | mitochondria | 6.3.2.17 | FPGS | -
MAR08117 | ATP + glutamate + hexaglutamyl-folate(THF) -> ADP + H+ + heptaglutamyl-folate(THF) + Pi | mitochondria | 6.3.2.17 | FPGS | -
MAR08112 | 4 ATP + dihydrofolate + 4 glutamate -> 4 ADP + 4 H+ + pentaglutamyl-folate(DHF) + 4 Pi | mitochondria | 6.3.2.17 | FPGS | -
MAR08113 | ATP + glutamate + pentaglutamyl-folate(DHF) -> ADP + H+ + hexaglutamyl-folate(DHF) + Pi | mitochondria | 6.3.2.17 | FPGS | -
MAR08114 | ATP + glutamate + hexaglutamyl-folate(DHF) -> ADP + H+ + heptaglutamyl-folate(DHF) + Pi | mitochondria | 6.3.2.17 | FPGS | -
MAR09726: 5-Formyltetrahydrofolate:L-glutamate N-formiminotransferase | 5-formyl-THF + glutamate -> H+ + THF + N-formyl-L-glutamate | cytosol | 2.1.2.5 | FTCD | -
MAR07922 | 10-formyl-THF-glu(7) + H2O -> 10-formyl-THF-glu(6) + glutamate | extracellular | 3.4.19.9 | GGH | -
MAR07921 | 10-formyl-THF-glu(6) + H2O -> 10-formyl-THF-glu(5) + glutamate | extracellular | 3.4.19.9 | GGH | -
MAR07920 | 10-formyl-THF-glu(5) + 4 H2O -> 10-formyl-THF + 4 glutamate | extracellular | 3.4.19.9 | GGH | -
MAR07925 | 10-formyl-THF-glu(7) + H2O -> 10-formyl-THF-glu(6) + glutamate | lysosome | 3.4.19.9 | GGH | -
MAR07919 | 10-formyl-THF-glu(6) + H2O -> 10-formyl-THF-glu(5) + glutamate | lysosome | 3.4.19.9 | GGH | -
MAR07916 | 10-formyl-THF-glu(5) + 4 H2O -> 10-formyl-THF + 4 glutamate | lysosome | 3.4.19.9 | GGH | -
MAR08139 | H2O + heptaglutamyl-folate(DHF) -> glutamate + hexaglutamyl-folate(DHF) | extracellular | 3.4.19.9 | GGH | -
MAR08135 | H2O + hexaglutamyl-folate(DHF) -> glutamate + pentaglutamyl-folate(DHF) | extracellular | 3.4.19.9 | GGH | -
MAR08129 | 4 H2O + pentaglutamyl-folate(DHF) -> dihydrofolate + 4 glutamate | extracellular | 3.4.19.9 | GGH | -
MAR08140 | H2O + heptaglutamyl-folate(DHF) -> glutamate + hexaglutamyl-folate(DHF) | lysosome | 3.4.19.9 | GGH | -
MAR08136 | H2O + hexaglutamyl-folate(DHF) -> glutamate + pentaglutamyl-folate(DHF) | lysosome | 3.4.19.9 | GGH | -
MAR08130 | 4 H2O + pentaglutamyl-folate(DHF) -> dihydrofolate + 4 glutamate | lysosome | 3.4.19.9 | GGH | -
MAR08141 | H2O + heptaglutamyl-folate(THF) -> glutamate + hexaglutamyl-folate(THF) | extracellular | 3.4.19.9 | GGH | -
MAR08137 | H2O + hexaglutamyl-folate(THF) -> glutamate + pentaglutamyl-folate(THF) | extracellular | 3.4.19.9 | GGH | -
MAR08132: tetrahydropteroyl-poly-gamma-glutamate gamma-glutamylhydrolase | 4 H2O + pentaglutamyl-folate(THF) -> 4 glutamate + THF | extracellular | 3.4.19.9 | GGH | -
MAR08142 | H2O + heptaglutamyl-folate(THF) -> glutamate + hexaglutamyl-folate(THF) | lysosome | 3.4.19.9 | GGH | -
MAR08138 | H2O + hexaglutamyl-folate(THF) -> glutamate + pentaglutamyl-folate(THF) | lysosome | 3.4.19.9 | GGH | -
MAR08133: tetrahydropteroyl-poly-gamma-glutamate gamma-glutamylhydrolase | 4 H2O + pentaglutamyl-folate(THF) -> 4 glutamate + THF | lysosome | 3.4.19.9 | GGH | -
MAR08758: formate:NAD+ oxidoreductase | formate + NAD+ -> CO2 + NADH | cytosol | 1.5.1.6 | ALDH1L2 or ALDH1L1 | -

Genes: QDPR, FTCD, DHFR2, DHFR, ALDH1L2, ALDH1L1, MTHFD1, MTHFD2, MTHFD1L, MTHFD2L, MTHFR, SHMT2, FPGS, GGH